Biosynthesis of cofactors - Thalassiosira pseudonana
KEGG pathway tps01240
Organism: Thalassiosira pseudonana (Eukaryotes > Protists > Stramenopiles > Diatoms)
The steps and any description are KEGG's general ones. This genome's genes are matched to them by orthology.
Class: Pathway map

[Heme biosynthesis, plants and bacteria, glutamate => heme (module M00121, complete in this genome)]
Step 1: L-Glutamate => L-Glutamyl-tRNA(Glu). tRNA(Glu) + L-Glutamate + ATP <=> L-Glutamyl-tRNA(Glu) + Diphosphate + AMP (R05578, EC 6.1.1.17). Catalysed by glutamyl-tRNA synthetase: THAPSDRAFT_38909, THAPSDRAFT_42226.
Step 2: L-Glutamyl-tRNA(Glu) => (S)-4-Amino-5-oxopentanoate. L-Glutamyl-tRNA(Glu) + NADPH + H+ <=> (S)-4-Amino-5-oxopentanoate + tRNA(Glu) + NADP+ (R04109, EC 1.2.1.70). Catalysed by glutamyl-tRNA reductase: THAPSDRAFT_270328.
Step 3: (S)-4-Amino-5-oxopentanoate => 5-Aminolevulinate. 5-Aminolevulinate <=> (S)-4-Amino-5-oxopentanoate (R02272, EC 5.4.3.8). Catalysed by glutamate-1-semialdehyde 2,1-aminomutase: THAPS_258111.
Step 4: 5-Aminolevulinate => Porphobilinogen. 2 5-Aminolevulinate <=> Porphobilinogen + 2 H2O (R00036, EC 4.2.1.24). Catalysed by porphobilinogen synthase: THAPSDRAFT_270280.
Step 5: Porphobilinogen => Hydroxymethylbilane. 4 Porphobilinogen + H2O <=> Hydroxymethylbilane + 4 Ammonia (R00084, EC 2.5.1.61). Catalysed by hydroxymethylbilane synthase: PbgD (THAPSDRAFT_9021).
Step 6: Hydroxymethylbilane => Uroporphyrinogen III. Hydroxymethylbilane <=> Uroporphyrinogen III + H2O (R03165, EC 4.2.1.75). Catalysed by uroporphyrinogen-III synthase: UroS (THAPSDRAFT_2950).
Step 7: Uroporphyrinogen III => Coproporphyrinogen III. Uroporphyrinogen III <=> Coproporphyrinogen III + 4 CO2 (R03197, EC 4.1.1.37). Catalysed by uroporphyrinogen decarboxylase: THAPSDRAFT_270346, THAPSDRAFT_719.
Step 8: Coproporphyrinogen III => Protoporphyrinogen IX. Coproporphyrinogen III + Oxygen <=> Protoporphyrinogen IX + 2 CO2 + 2 H2O (R03220, EC 1.3.3.3). Catalysed by coproporphyrinogen III oxidase: Cpx1 (THAPSDRAFT_31012), THAPSDRAFT_38022.
Step 9: Protoporphyrinogen IX => Protoporphyrin. Protoporphyrinogen IX + 3 Oxygen <=> Protoporphyrin + 3 Hydrogen peroxide (R03222, EC 1.3.3.4). Catalysed by protoporphyrinogen/coproporphyrinogen III oxidase: Ppx1 (THAPSDRAFT_264901).
Step 10: Protoporphyrin => Heme. Protoporphyrin + Fe2+ <=> Heme + 2 H+ (R00310, EC 4.98.1.1). Catalysed by protoporphyrin/coproporphyrin ferrochelatase: THAPSDRAFT_270314.

[Adenine ribonucleotide biosynthesis, IMP => ADP,ATP (module M00049, complete in this genome)]
Step 1: IMP => N6-(1,2-Dicarboxyethyl)-AMP. GTP + IMP + L-Aspartate <=> GDP + Orthophosphate + N6-(1,2-Dicarboxyethyl)-AMP (R01135, EC 6.3.4.4). Catalysed by adenylosuccinate synthase: PURA (THAPSDRAFT_41778).
Step 2: N6-(1,2-Dicarboxyethyl)-AMP => AMP. N6-(1,2-Dicarboxyethyl)-AMP <=> Fumarate + AMP (R01083, EC 4.3.2.2). Catalysed by adenylosuccinate lyase: ADL (THAPSDRAFT_bd1515).
Step 3: AMP => ADP. ATP + AMP <=> 2 ADP (R00127, EC 2.7.4.3). Catalysed by adenylate kinase: THAPSDRAFT_18662, THAPSDRAFT_261744, THAPSDRAFT_31809, THAPSDRAFT_9511; adenylate kinase: THAPSDRAFT_32766. Alternatively: Nucleoside triphosphate + AMP <=> NDP + ADP (R00333, EC 2.7.4.10). Catalysed by nucleoside-triphosphate--adenylate kinase: THAPSDRAFT_28487.
Step 4: ADP => ATP. ATP + NDP <=> ADP + Nucleoside triphosphate (R00331, EC 2.7.4.6). Catalysed by nucleoside-diphosphate kinase: NDK1 (THAPSDRAFT_12070), NDK3 (THAPSDRAFT_31091), NDK4 (THAPSDRAFT_3779), NDK2 (THAPSDRAFT_6290).

[Pyrimidine ribonucleotide biosynthesis, UMP => UDP/UTP,CDP/CTP (module M00052, complete in this genome)]
Step 1: UMP <=> UDP. ATP + UMP <=> ADP + UDP (R00158, EC 2.7.4.14). Catalysed by UMP-CMP kinase: THAPSDRAFT_18796, THAPSDRAFT_2946.
Step 2: UDP <=> UTP. ATP + UDP <=> ADP + UTP (R00156, EC 2.7.4.6). Catalysed by nucleoside-diphosphate kinase: NDK1, NDK3, NDK4, NDK2.
Step 3: UTP => CTP. ATP + UTP + Ammonia <=> ADP + Orthophosphate + CTP (R00571, EC 6.3.4.2). Catalysed by CTP synthase: THAPSDRAFT_269080, THAPS_35527. Alternatively: ATP + UTP + L-Glutamine + H2O <=> ADP + Orthophosphate + CTP + L-Glutamate (R00573, EC 6.3.4.2). Catalysed by CTP synthase: THAPSDRAFT_269080, THAPS_35527.
Step 4: CTP <=> CDP. ATP + CDP <=> ADP + CTP (R00570, EC 2.7.4.6). Catalysed by nucleoside-diphosphate kinase: NDK1, NDK3, NDK4, NDK2.

[C1-unit interconversion, prokaryotes (module M00140, complete in this genome)]
Step 1: Tetrahydrofolate => 5,10-Methylenetetrahydrofolate. 5,10-Methylenetetrahydrofolate + Glycine + H2O <=> Tetrahydrofolate + L-Serine (R00945, EC 2.1.2.1). Catalysed by glycine hydroxymethyltransferase: THAPSDRAFT_26031, THAPSDRAFT_26190, THAPS_269942.
Step 2: 5,10-Methylenetetrahydrofolate <=> 5,10-Methenyltetrahydrofolate. 5,10-Methylenetetrahydrofolate + NADP+ <=> 5,10-Methenyltetrahydrofolate + NADPH (R01220, EC 1.5.1.5). Catalysed by methylenetetrahydrofolate dehydrogenase (NADP+) / methenyltetrahydrofolate cyclohydrolase: THAPSDRAFT_34399.
Step 3: 5,10-Methenyltetrahydrofolate <=> 10-Formyltetrahydrofolate. 5,10-Methenyltetrahydrofolate + H2O <=> 10-Formyltetrahydrofolate + H+ (R01655, EC 3.5.4.9). Catalysed by methylenetetrahydrofolate dehydrogenase (NADP+) / methenyltetrahydrofolate cyclohydrolase: THAPSDRAFT_34399.
Step 4: 10-Formyltetrahydrofolate => Tetrahydrofolate. Tetrahydrofolate + Formate + ATP <=> ADP + Orthophosphate + 10-Formyltetrahydrofolate (R00943, EC 6.3.4.3). Catalysed by formate--tetrahydrofolate ligase: THAPSDRAFT_33000.

[Lipoic acid biosynthesis, plants and bacteria, octanoyl-ACP => dihydrolipoyl-E2/H (module M00881, complete in this genome)]
Step 1: Octanoyl-[acp] => [Lipoyl-carrier protein E2]-N6-octanoyl-L-lysine. Octanoyl-[acp] + Lipoyl-carrier protein E2 <=> [Lipoyl-carrier protein E2]-N6-octanoyl-L-lysine + Acyl-carrier protein (R12427, EC 2.3.1.181). Catalysed by lipoyl(octanoyl) transferase: lipB_1 (THAPSDRAFT_264690), lipB_2 (THAPS_263147).
Step 2: [Lipoyl-carrier protein E2]-N6-octanoyl-L-lysine => Enzyme N6-(dihydrolipoyl)lysine. [Lipoyl-carrier protein E2]-N6-octanoyl-L-lysine + [Fe-S] cluster scaffold protein carrying a [4Fe-4S]2+ cluster + 2 S-Adenosyl-L-methionine + 2 Reduced [2Fe-2S] ferredoxin + 8 H+ <=> Enzyme N6-(dihydrolipoyl)lysine + [Fe-S] cluster scaffold protein + 2 Hydrogen sulfide + 4 Fe2+ + 2 L-Methionine + 2 5'-Deoxyadenosine + 2 Oxidized [2Fe-2S] ferredoxin (R12423, EC 2.8.1.8). Catalysed by lipoyl synthase: THAPSDRAFT_31673, THAPSDRAFT_31845.
Step 3: From the substrate of step 1: Octanoyl-[acp] => [Glycine cleavage system H]-N6-octanoyl-L-lysine. Octanoyl-[acp] + Glycine cleavage system H <=> [Glycine cleavage system H]-N6-octanoyl-L-lysine + Acyl-carrier protein (R12428, EC 2.3.1.181). Catalysed by lipoyl(octanoyl) transferase: lipB_1, lipB_2.
Step 4: [Glycine cleavage system H]-N6-octanoyl-L-lysine => Dihydrolipoylprotein. [Glycine cleavage system H]-N6-octanoyl-L-lysine + [Fe-S] cluster scaffold protein carrying a [4Fe-4S]2+ cluster + 2 S-Adenosyl-L-methionine + 2 Reduced [2Fe-2S] ferredoxin + 8 H+ <=> Dihydrolipoylprotein + [Fe-S] cluster scaffold protein + 2 Hydrogen sulfide + 4 Fe2+ + 2 L-Methionine + 2 5'-Deoxyadenosine + 2 Oxidized [2Fe-2S] ferredoxin (R12424, EC 2.8.1.8). Catalysed by lipoyl synthase: THAPSDRAFT_31673, THAPSDRAFT_31845.

[Pimeloyl-ACP biosynthesis, BioC-BioH pathway, malonyl-ACP => pimeloyl-ACP (module M00572, partly present)]
Step 1: Malonyl-[acyl-carrier protein] => Malonyl-[acp] methyl ester. Reaction R09543. No gene is listed for this step.
Step 2: Malonyl-[acp] methyl ester => 3-Ketoglutaryl-[acp] methyl ester. Malonyl-[acp] methyl ester + Malonyl-[acyl-carrier protein] <=> 3-Ketoglutaryl-[acp] methyl ester + CO2 + Acyl-carrier protein (R10115, EC 2.3.1.179). Catalysed by 3-oxoacyl-[acyl-carrier-protein] synthase II: KAS2 (THAPSDRAFT_262879), THAPSDRAFT_5021.
Step 3: 3-Ketoglutaryl-[acp] methyl ester => 3-Hydroxyglutaryl-[acp] methyl ester. 3-Ketoglutaryl-[acp] methyl ester + NADPH + H+ <=> 3-Hydroxyglutaryl-[acp] methyl ester + NADP+ (R10116, EC 1.1.1.100). Catalysed by 3-oxoacyl-[acyl-carrier protein] reductase: THAPSDRAFT_270321.
Step 4: 3-Hydroxyglutaryl-[acp] methyl ester => Enoylglutaryl-[acp] methyl ester. 3-Hydroxyglutaryl-[acp] methyl ester <=> Enoylglutaryl-[acp] methyl ester + H2O (R10117, EC 4.2.1.59). Catalysed by 3-hydroxyacyl-[acyl-carrier-protein] dehydratase: THAPSDRAFT_34681.
Step 5: Enoylglutaryl-[acp] methyl ester => Glutaryl-[acp] methyl ester. Enoylglutaryl-[acp] methyl ester + NADPH + H+ <=> Glutaryl-[acp] methyl ester + NADP+ (R10118, EC 1.3.1.10). Catalysed by enoyl-[acyl-carrier protein] reductase I: EAR1 (THAPSDRAFT_32860).
Step 6: Glutaryl-[acp] methyl ester => 3-Ketopimeloyl-[acp] methyl ester. Glutaryl-[acp] methyl ester + Malonyl-[acyl-carrier protein] <=> 3-Ketopimeloyl-[acp] methyl ester + CO2 + Acyl-carrier protein (R10119, EC 2.3.1.179). Catalysed by 3-oxoacyl-[acyl-carrier-protein] synthase II: KAS2, THAPSDRAFT_5021.
Step 7: 3-Ketopimeloyl-[acp] methyl ester => 3-Hydroxypimeloyl-[acp] methyl ester. 3-Ketopimeloyl-[acp] methyl ester + NADPH + H+ <=> 3-Hydroxypimeloyl-[acp] methyl ester + NADP+ (R10120, EC 1.1.1.100). Catalysed by 3-oxoacyl-[acyl-carrier protein] reductase: THAPSDRAFT_270321.
Step 8: 3-Hydroxypimeloyl-[acp] methyl ester => Enoylpimeloyl-[acp] methyl ester. 3-Hydroxypimeloyl-[acp] methyl ester <=> Enoylpimeloyl-[acp] methyl ester + H2O (R10121, EC 4.2.1.59). Catalysed by 3-hydroxyacyl-[acyl-carrier-protein] dehydratase: THAPSDRAFT_34681.
Step 9: Enoylpimeloyl-[acp] methyl ester => Pimeloyl-[acyl-carrier protein] methyl ester. Enoylpimeloyl-[acp] methyl ester + NADPH + H+ <=> Pimeloyl-[acyl-carrier protein] methyl ester + NADP+ (R10122, EC 1.3.1.10). Catalysed by enoyl-[acyl-carrier protein] reductase I: EAR1.
Step 10: Pimeloyl-[acyl-carrier protein] methyl ester => Pimeloyl-[acyl-carrier protein]. Reaction R09725. No gene is listed for this step.

[Heme biosynthesis, bacteria, glutamyl-tRNA => coproporphyrin III => heme (module M00926, partly present)]
Step 1: L-Glutamyl-tRNA(Glu) => (S)-4-Amino-5-oxopentanoate. Reaction R04109 (THAPSDRAFT_270328), as in step 2 of module M00121.
Step 2: (S)-4-Amino-5-oxopentanoate => 5-Aminolevulinate. Reaction R02272 (THAPS_258111), as in step 3 of module M00121.
Step 3: 5-Aminolevulinate => Porphobilinogen. Reaction R00036 (THAPSDRAFT_270280), as in step 4 of module M00121.
Step 4: Porphobilinogen => Hydroxymethylbilane. Reaction R00084 (PbgD), as in step 5 of module M00121.
Step 5: Hydroxymethylbilane => Uroporphyrinogen III. Reaction R03165 (UroS), as in step 6 of module M00121.
Step 6: Uroporphyrinogen III => Coproporphyrinogen III. Reaction R03197 (THAPSDRAFT_270346, THAPSDRAFT_719), as in step 7 of module M00121.
Step 7: Coproporphyrinogen III => Coproporphyrin III. Coproporphyrinogen III + 3 Oxygen <=> Coproporphyrin III + 3 Hydrogen peroxide (R04178, EC 1.3.3.15). Catalysed by protoporphyrinogen/coproporphyrinogen III oxidase: Ppx1.
Step 8: Coproporphyrin III => Fe-coproporphyrin III. Fe-coproporphyrin III + 2 H+ <=> Coproporphyrin III + Fe2+ (R11329, EC 4.99.1.9). Catalysed by protoporphyrin/coproporphyrin ferrochelatase: THAPSDRAFT_270314.
Step 9: Fe-coproporphyrin III => Heme. Reaction R11522. No gene is listed for this step.

[Ascorbate biosynthesis, plants, fructose-6P => ascorbate (module M00114, partly present)]
Step 1: D-Fructose 6-phosphate => D-Mannose 6-phosphate. D-Mannose 6-phosphate <=> D-Fructose 6-phosphate (R00772, EC 5.3.1.8). Catalysed by mannose-6-phosphate isomerase: THAPSDRAFT_9679.
Step 2: D-Mannose 6-phosphate <=> D-Mannose 1-phosphate (R01818, EC 5.4.2.8). Catalysed by phosphomannomutase: PMM1 (THAPSDRAFT_22301).
Step 3: D-Mannose 1-phosphate => GDP-mannose. Reaction R00885. No gene is listed for this step.
Step 4: GDP-mannose <=> GDP-L-galactose (R00889, EC 5.1.3.18). Catalysed by GDP-D-mannose 3', 5'-epimerase: GALE3 (THAPSDRAFT_41548).
Step 5: GDP-L-galactose => beta-L-Galactose 1-phosphate. Reaction R07678. No gene is listed for this step.
Step 6: beta-L-Galactose 1-phosphate => L-Galactose. beta-L-Galactose 1-phosphate + H2O <=> L-Galactose + Orthophosphate (R07674, EC 3.1.3.93). Catalysed by inositol-phosphate phosphatase / L-galactose 1-phosphate phosphatase: THAPS_17443.
Step 7: L-Galactose => L-Galactono-1,4-lactone. Reaction R07675. No gene is listed for this step.
Step 8: L-Galactono-1,4-lactone => Ascorbate. L-Galactono-1,4-lactone + 2 Ferricytochrome c <=> Ascorbate + 2 Ferrocytochrome c + 2 H+ (R00640, EC 1.3.2.3). Catalysed by L-galactono-1,4-lactone dehydrogenase: THAPSDRAFT_268544.

[Tetrahydrofolate biosynthesis, mediated by PTPS, GTP => THF (module M00841, partly present)]
Step 1: GTP => Formamidopyrimidine nucleoside triphosphate. GTP + H2O <=> Formamidopyrimidine nucleoside triphosphate (R00428, EC 3.5.4.16). Catalysed by GTP cyclohydrolase IA: THAPSDRAFT_26931.
Step 2: Formamidopyrimidine nucleoside triphosphate => 2,5-Diaminopyrimidine nucleoside triphosphate. Formamidopyrimidine nucleoside triphosphate + H2O <=> 2,5-Diaminopyrimidine nucleoside triphosphate + Formate (R05046, EC 3.5.4.16). Catalysed by GTP cyclohydrolase IA: THAPSDRAFT_26931.
Step 3: 2,5-Diaminopyrimidine nucleoside triphosphate <=> 2,5-Diamino-6-(5'-triphosphoryl-3',4'-trihydroxy-2'-oxopentyl)-amino-4-oxopyrimidine (R05048, EC 3.5.4.16). Catalysed by GTP cyclohydrolase IA: THAPSDRAFT_26931.
Step 4: 2,5-Diamino-6-(5'-triphosphoryl-3',4'-trihydroxy-2'-oxopentyl)-amino-4-oxopyrimidine => 7,8-Dihydroneopterin 3'-triphosphate. 7,8-Dihydroneopterin 3'-triphosphate + H2O <=> 2,5-Diamino-6-(5'-triphosphoryl-3',4'-trihydroxy-2'-oxopentyl)-amino-4-oxopyrimidine (R04639, EC 3.5.4.16). Catalysed by GTP cyclohydrolase IA: THAPSDRAFT_26931.
Step 5: 7,8-Dihydroneopterin 3'-triphosphate => 6-(Hydroxymethyl)-7,8-dihydropterin. Reaction R11719. No gene is listed for this step.
Step 6: 6-(Hydroxymethyl)-7,8-dihydropterin => 6-Hydroxymethyl-7,8-dihydropterin diphosphate. ATP + 6-(Hydroxymethyl)-7,8-dihydropterin <=> AMP + 6-Hydroxymethyl-7,8-dihydropterin diphosphate (R03503, EC 2.7.6.3). Catalysed by 2-amino-4-hydroxy-6-hydroxymethyldihydropteridine diphosphokinase / dihydropteroate synthase: DPS1 (THAPSDRAFT_37471).
Step 7: 6-Hydroxymethyl-7,8-dihydropterin diphosphate => Dihydropteroate. 6-Hydroxymethyl-7,8-dihydropterin diphosphate + 4-Aminobenzoate <=> Diphosphate + Dihydropteroate (R03067, EC 2.5.1.15). Catalysed by 2-amino-4-hydroxy-6-hydroxymethyldihydropteridine diphosphokinase / dihydropteroate synthase: DPS1.
* Alternative to steps 6-7: 6-(Hydroxymethyl)-7,8-dihydropterin => Dihydropteroate. 6-(Hydroxymethyl)-7,8-dihydropterin + 4-Aminobenzoate <=> Dihydropteroate + H2O (R03066, EC 2.5.1.15). Catalysed by 2-amino-4-hydroxy-6-hydroxymethyldihydropteridine diphosphokinase / dihydropteroate synthase: DPS1.
Step 8: Dihydropteroate => Dihydrofolate. ATP + Dihydropteroate + L-Glutamate <=> ADP + Orthophosphate + Dihydrofolate (R02237, EC 6.3.2.12, 6.3.2.17). Catalysed by folylpolyglutamate synthase: THAPSDRAFT_bd460; dihydrofolate synthase / folylpolyglutamate synthase: FGS1 (THAPSDRAFT_9534).
Step 9: Dihydrofolate <=> Tetrahydrofolate. Tetrahydrofolate + NAD+ <=> Dihydrofolate + NADH + H+ (R00936, EC 1.5.1.3). Catalysed by dihydrofolate reductase / thymidylate synthase: TMS1 (THAPS_13647). Alternatively: Tetrahydrofolate + NADP+ <=> Dihydrofolate + NADPH + H+ (R00939, EC 1.5.1.3). Catalysed by dihydrofolate reductase / thymidylate synthase: TMS1.

[Coenzyme A biosynthesis, pantothenate => CoA (module M00120, partly present)]
Step 1: Pantothenate => D-4'-Phosphopantothenate. ATP + Pantothenate <=> ADP + D-4'-Phosphopantothenate (R03018, EC 2.7.1.33). Catalysed by type II pantothenate kinase: THAPS_15292.
Step 2: D-4'-Phosphopantothenate => (R)-4'-Phosphopantothenoyl-L-cysteine. ATP + D-4'-Phosphopantothenate + L-Cysteine <=> AMP + Diphosphate + (R)-4'-Phosphopantothenoyl-L-cysteine (R04230, EC 6.3.2.51). Catalysed by phosphopantothenate---cysteine ligase (ATP): THAPSDRAFT_15545.
Step 3: (R)-4'-Phosphopantothenoyl-L-cysteine => Pantetheine 4'-phosphate. (R)-4'-Phosphopantothenoyl-L-cysteine <=> Pantetheine 4'-phosphate + CO2 (R03269, EC 4.1.1.36). Catalysed by phosphopantothenoylcysteine decarboxylase: HAL3 (THAPSDRAFT_262514).
Step 4: Pantetheine 4'-phosphate => Dephospho-CoA. Reaction R03035. No gene is listed for this step.
Step 5: Dephospho-CoA => CoA. ATP + Dephospho-CoA <=> ADP + CoA (R00130, EC 2.7.1.24). Catalysed by dephospho-CoA kinase: THAPSDRAFT_33376, THAPS_35328.

[NAD biosynthesis, aspartate => quinolinate => NAD (module M00115, partly present)]
Step 1: L-Aspartate => Iminoaspartate. Reaction R00481 or R07410 or R07407. No gene is listed for this step.
Step 2: Iminoaspartate => Quinolinate. Quinolinate + 2 H2O + Orthophosphate <=> Iminoaspartate + Glycerone phosphate (R04292, EC 2.5.1.72). Catalysed by quinolinate synthase: THAPSDRAFT_261991.
Step 3: Quinolinate => Nicotinate D-ribonucleotide. Nicotinate D-ribonucleotide + Diphosphate + CO2 <=> Quinolinate + 5-Phospho-alpha-D-ribose 1-diphosphate (R03348, EC 2.4.2.19). Catalysed by nicotinate-nucleotide pyrophosphorylase (carboxylating): THAPSDRAFT_36964.
Step 4: Nicotinate D-ribonucleotide => Deamino-NAD+. Reaction R03005. No gene is listed for this step.
Step 5: Deamino-NAD+ => NAD+. ATP + Deamino-NAD+ + L-Glutamine + H2O <=> AMP + Diphosphate + NAD+ + L-Glutamate (R00257, EC 6.3.5.1). Catalysed by NAD+ synthase (glutamine-hydrolysing): THAPS_269255.

[Biotin biosynthesis, pimeloyl-ACP/CoA => biotin (module M00123, partly present)]
Step 1: Pimeloyl-[acyl-carrier protein] => 8-Amino-7-oxononanoate. Pimeloyl-[acyl-carrier protein] + L-Alanine <=> 8-Amino-7-oxononanoate + Acyl-carrier protein + CO2 (R10124, EC 2.3.1.47). Catalysed by 8-amino-7-oxononanoate synthase: THAPSDRAFT_31216.
Step 2: New starting compound: Pimeloyl-CoA => 8-Amino-7-oxononanoate. Pimeloyl-CoA + L-Alanine <=> 8-Amino-7-oxononanoate + CoA + CO2 (R03210, EC 2.3.1.47). Catalysed by 8-amino-7-oxononanoate synthase: THAPSDRAFT_31216.
Step 3: 8-Amino-7-oxononanoate => 7,8-Diaminononanoate. Reaction R03231. No gene is listed for this step.
Step 4: 7,8-Diaminononanoate => Dethiobiotin. Reaction R03182. No gene is listed for this step.
Step 5: Dethiobiotin => Biotin. Dethiobiotin + Sulfur donor + 2 S-Adenosyl-L-methionine + 2 e- + 2 H+ <=> Biotin + 2 L-Methionine + 2 5'-Deoxyadenosine (R01078, EC 2.8.1.6). Catalysed by biotin synthase: THAPSDRAFT_34585.

[Glutathione biosynthesis, glutamate => glutathione (module M00118, partly present)]
Step 1: L-Glutamate => gamma-L-Glutamyl-L-cysteine. ATP + L-Glutamate + L-Cysteine <=> ADP + Orthophosphate + gamma-L-Glutamyl-L-cysteine (R00894, EC 6.3.2.2). Catalysed by glutamate---cysteine ligase catalytic subunit: THAPSDRAFT_13064, THAPSDRAFT_bd1155.
Step 2: gamma-L-Glutamyl-L-cysteine => Glutathione. ATP + gamma-L-Glutamyl-L-cysteine + Glycine <=> ADP + Orthophosphate + Glutathione (R00497, EC 6.3.2.3). Catalysed by glutathione synthase: GSHS (THAPSDRAFT_29212).

[Plastoquinone biosynthesis, homogentisate + solanesyl-PP => plastoquinol (module M00933, partly present)]
Step 1: Homogentisate + all-trans-Nonaprenyl diphosphate => 2-Methyl-6-solanyl-1,4-benzoquinol. Homogentisate + all-trans-Nonaprenyl diphosphate <=> 2-Methyl-6-solanyl-1,4-benzoquinol + Diphosphate + CO2 (R08782, EC 2.5.1.117). Catalysed by homogentisate solanesyltransferase: THAPSDRAFT_263902.
Step 2: 2-Methyl-6-solanyl-1,4-benzoquinol => Plastoquinol-9. S-Adenosyl-L-methionine + 2-Methyl-6-solanyl-1,4-benzoquinol <=> S-Adenosyl-L-homocysteine + Plastoquinol-9 (R10709, EC 2.1.1.295). Catalysed by MPBQ/MSBQ methyltransferase: THAPSDRAFT_37444.

[Further reactions]
* GTP => 2,5-Diamino-6-(5-phospho-D-ribosylamino)pyrimidin-4(3H)-one. GTP + 4 H2O <=> Formate + 2,5-Diamino-6-(5-phospho-D-ribosylamino)pyrimidin-4(3H)-one + 2 Orthophosphate (R00425, EC 3.5.4.25). Catalysed by GTP cyclohydrolase II: THAPSDRAFT_28100.
* 5-Amino-6-(1-D-ribitylamino)uracil + L-3,4-Dihydroxybutan-2-one 4-phosphate => 6,7-Dimethyl-8-(D-ribityl)lumazine. 5-Amino-6-(1-D-ribitylamino)uracil + L-3,4-Dihydroxybutan-2-one 4-phosphate <=> 6,7-Dimethyl-8-(D-ribityl)lumazine + 2 H2O + Orthophosphate (R04457, EC 2.5.1.78). Catalysed by 6,7-dimethyl-8-ribityllumazine synthase: THAPSDRAFT_19311.
* 6,7-Dimethyl-8-(D-ribityl)lumazine => Riboflavin. 2 6,7-Dimethyl-8-(D-ribityl)lumazine <=> Riboflavin + 5-Amino-6-(1-D-ribitylamino)uracil (R00066, EC 2.5.1.9). Catalysed by riboflavin synthase: THAPSDRAFT_32510.
* Riboflavin => FMN. ATP + Riboflavin <=> ADP + FMN (R00549, EC 2.7.1.26). Catalysed by riboflavin kinase: THAPSDRAFT_269490, THAPSDRAFT_5175.
* Aminoimidazole ribotide => 4-Amino-2-methyl-5-(phosphooxymethyl)pyrimidine. Aminoimidazole ribotide + S-Adenosyl-L-methionine <=> 4-Amino-2-methyl-5-(phosphooxymethyl)pyrimidine + 5'-Deoxyadenosine + L-Methionine + Formate + CO (R03472, EC 4.1.99.17). Catalysed by phosphomethylpyrimidine synthase: THI1 (THAPSDRAFT_41733).
* 4-Hydroxybenzoate + all-trans-Polyprenyl diphosphate => 4-Hydroxy-3-polyprenylbenzoate. all-trans-Polyprenyl diphosphate + 4-Hydroxybenzoate <=> 4-Hydroxy-3-polyprenylbenzoate + Diphosphate (R05000, EC 2.5.1.39). Catalysed by 4-hydroxybenzoate polyprenyltransferase: THAPSDRAFT_36738.
* 2-Methoxy-6-all-trans-polyprenyl-1,4-benzoquinol => 5-Methoxy-2-methyl-3-(all-trans-polyprenyl)benzene-1,4-diol. S-Adenosyl-L-methionine + 2-Methoxy-6-all-trans-polyprenyl-1,4-benzoquinol <=> S-Adenosyl-L-homocysteine + 5-Methoxy-2-methyl-3-(all-trans-polyprenyl)benzene-1,4-diol (R09737, EC 2.1.1.201). Catalysed by 2-methoxy-6-polyprenyl-1,4-benzoquinol methylase: THAPSDRAFT_5101.
* Cob(II)yrinate a,c diamide => Adenosyl cobyrinate a,c diamide. 2 ATP + 2 Cob(II)yrinate a,c diamide + [Reduced NADPH---hemoprotein reductase] <=> 2 Triphosphate + 2 Adenosyl cobyrinate a,c diamide + [Oxidized NADPH---hemoprotein reductase] (R12184, EC 2.5.1.17). Catalysed by cob(I)alamin adenosyltransferase: THAPS_263198.
* L-Kynurenine => 3-Hydroxy-L-kynurenine. L-Kynurenine + Oxygen + NADPH + H+ <=> 3-Hydroxy-L-kynurenine + NADP+ + H2O (R01960, EC 1.14.13.9). Catalysed by kynurenine 3-monooxygenase: THAPSDRAFT_10093, THAPSDRAFT_8420.
* 4-Hydroxy-3-polyprenylbenzoate => 3,4-Dihydroxy-5-polyprenylbenzoate. 4-Hydroxy-3-polyprenylbenzoate + 2 Reduced [2Fe-2S] ferredoxin + Oxygen + 2 H+ <=> 3,4-Dihydroxy-5-polyprenylbenzoate + 2 Oxidized [2Fe-2S] ferredoxin + H2O (R08770, EC 1.14.15.45). Catalysed by 4-hydroxy-3-polyprenylbenzoate 5-hydroxylase / 2-methoxy-6-polyprenylphenol 4-hydroxylase: THAPSDRAFT_267948.
* 3-Methoxy-4-hydroxy-5-polyprenylbenzoate => 2-Polyprenyl-6-methoxyphenol. 3-Methoxy-4-hydroxy-5-polyprenylbenzoate <=> 2-Polyprenyl-6-methoxyphenol + CO2 (R08772, EC 4.1.1.130). Catalysed by 4-hydroxy-3-methoxy-5-polyprenylbenzoate decarboxylase: THAPSDRAFT_37725.
* D-Glucose 1-phosphate => UDP-glucose. UTP + D-Glucose 1-phosphate <=> Diphosphate + UDP-glucose (R00289, EC 2.7.7.9). Catalysed by UTP--glucose-1-phosphate uridylyltransferase: THAPSDRAFT_262059.
* UDP-glucose => UDP-glucuronate. UDP-glucose + H2O + 2 NAD+ <=> UDP-glucuronate + 2 NADH + 2 H+ (R00286, EC 1.1.1.22). Catalysed by UDPglucose 6-dehydrogenase: UGDH1 (THAPSDRAFT_42368).
* D-Glucuronate => L-Gulonate. L-Gulonate + NADP+ <=> D-Glucuronate + NADPH + H+ (R01481, EC 1.1.1.2). Catalysed by alcohol dehydrogenase (NADP+): THAPSDRAFT_40021.
* 2-Oxo-3-hydroxy-4-phosphobutanoate <=> O-Phospho-4-hydroxy-L-threonine. O-Phospho-4-hydroxy-L-threonine + 2-Oxoglutarate <=> 2-Oxo-3-hydroxy-4-phosphobutanoate + L-Glutamate (R05085, EC 2.6.1.52). Catalysed by phosphoserine aminotransferase: THAPSDRAFT_14979.
* Pyridoxine phosphate => Pyridoxal phosphate. Pyridoxine phosphate + Oxygen <=> Hydrogen peroxide + Pyridoxal phosphate (R00278, EC 1.4.3.5). Catalysed by pyridoxamine 5'-phosphate oxidase: THAPSDRAFT_6612.
* 3-Methyl-2-oxobutanoic acid => 2-Dehydropantoate. 5,10-Methylenetetrahydrofolate + 3-Methyl-2-oxobutanoic acid + H2O <=> Tetrahydrofolate + 2-Dehydropantoate (R01226, EC 2.1.2.11). Catalysed by 3-methyl-2-oxobutanoate hydroxymethyltransferase: THAPSDRAFT_3959.
* (S)-Dihydroorotate => Orotate. (S)-Dihydroorotate + Fumarate <=> Orotate + Succinate (R01867, EC 1.3.98.1). Catalysed by dihydroorotate dehydrogenase (fumarate): THAPSDRAFT_262575.
* (S)-Dihydroorotate => Orotate. (S)-Dihydroorotate + Quinone <=> Orotate + Hydroquinone (R01868, EC 1.3.5.2). Catalysed by dihydroorotate dehydrogenase: THAPSDRAFT_264316.
* L-Valine <=> 3-Methyl-2-oxobutanoic acid. L-Valine + 2-Oxoglutarate <=> 3-Methyl-2-oxobutanoic acid + L-Glutamate (R01214, EC 2.6.1.42). Catalysed by branched-chain amino acid aminotransferase: THAPSDRAFT_20816, THAPSDRAFT_21813, THAPSDRAFT_35186.
* GTP => (8S)-3',8-Cyclo-7,8-dihydroguanosine 5'-triphosphate. GTP + S-Adenosyl-L-methionine + Reduced acceptor <=> (8S)-3',8-Cyclo-7,8-dihydroguanosine 5'-triphosphate + 5'-Deoxyadenosine + L-Methionine + Acceptor (R09394, EC 4.1.99.22). Catalysed by GTP 3',8-cyclase: THAPSDRAFT_39516.
* Precursor Z => Molybdopterin. Precursor Z + 2 Thiocarboxy-[sulfur-carrier protein] <=> Molybdopterin + 2 Sulfur-carrier protein (R09395, EC 2.8.1.12). Catalysed by molybdopterin synthase catalytic subunit: THAPS_38193.
* Adenylated molybdopterin => Molybdoenzyme molybdenum cofactor. Adenylated molybdopterin + Molybdate <=> Molybdoenzyme molybdenum cofactor + AMP + H2O (R09735, EC 2.10.1.1). Catalysed by molybdopterin molybdotransferase: THAPSDRAFT_22780.
* 3-Aminopropanal => beta-Alanine. 3-Aminopropanal + NAD+ + H2O <=> beta-Alanine + NADH + H+ (R00904, EC 1.2.1.3). Catalysed by aldehyde dehydrogenase (NAD+): ALD3 (THAPSDRAFT_21238), ALD1 (THAPSDRAFT_268550), THAPS_35420.
* D-Ribose 5-phosphate + D-Glyceraldehyde 3-phosphate + L-Glutamine => Pyridoxal phosphate. D-Ribose 5-phosphate + D-Glyceraldehyde 3-phosphate + L-Glutamine <=> Pyridoxal phosphate + L-Glutamate + 3 H2O + Orthophosphate (R10089, EC 4.3.3.6). Catalysed by pyridoxal 5'-phosphate synthase pdxS subunit: THAPSDRAFT_42612; pyridoxal 5'-phosphate synthase pdxT subunit: THAPSDRAFT_31921.
* 7,8-Dihydroneopterin 3'-triphosphate => 7,8-Dihydroneopterin. 7,8-Dihydroneopterin 3'-triphosphate + 3 H2O <=> 7,8-Dihydroneopterin + 3 Orthophosphate (R04620, EC 3.1.3.1). Catalysed by alkaline phosphatase D: THAPSDRAFT_11637, THAPSDRAFT_16952.
* Chorismate => 4-Amino-4-deoxychorismate. Chorismate + L-Glutamine <=> 4-Amino-4-deoxychorismate + L-Glutamate (R01716, EC 2.6.1.85). Catalysed by para-aminobenzoate synthetase: THAPSDRAFT_261908.
* 2-Methyl-6-phytylquinol => 2,3-Dimethyl-5-phytylquinol. 2-Methyl-6-phytylquinol + S-Adenosyl-L-methionine <=> 2,3-Dimethyl-5-phytylquinol + S-Adenosyl-L-homocysteine (R07501, EC 2.1.1.295). Catalysed by MPBQ/MSBQ methyltransferase: THAPSDRAFT_37444.
* 2,3-Dimethyl-5-phytylquinol <=> gamma-Tocopherol (R07502, EC 5.5.1.24). Catalysed by tocopherol cyclase: THAPSDRAFT_263019.
* gamma-Tocopherol => alpha-Tocopherol. S-Adenosyl-L-methionine + gamma-Tocopherol <=> S-Adenosyl-L-homocysteine + alpha-Tocopherol (R07236, EC 2.1.1.95). Catalysed by tocopherol O-methyltransferase: THAPSDRAFT_23931.
* 2-Methyl-6-phytylquinol <=> delta-Tocopherol (R07503, EC 5.5.1.24). Catalysed by tocopherol cyclase: THAPSDRAFT_263019.
* delta-Tocopherol => beta-Tocopherol. delta-Tocopherol + S-Adenosyl-L-methionine <=> beta-Tocopherol + S-Adenosyl-L-homocysteine (R07504, EC 2.1.1.95). Catalysed by tocopherol O-methyltransferase: THAPSDRAFT_23931.
* Heme => Heme O. Heme + H2O + trans,trans-Farnesyl diphosphate <=> Heme O + Diphosphate (R07411, EC 2.5.1.141). Catalysed by heme o synthase: THAPSDRAFT_15142.
* Heme O => Heme A. Heme O + H2O + 2 Acceptor <=> Heme A + 2 Reduced acceptor (R07412, EC 1.17.99.9). Catalysed by heme a synthase: THAPSDRAFT_35982.
* GTP => 7,8-Dihydroneopterin 3'-triphosphate. GTP + H2O <=> 7,8-Dihydroneopterin 3'-triphosphate + Formate (R00424, EC 3.5.4.16). Catalysed by GTP cyclohydrolase IA: THAPSDRAFT_26931.
* 6-Pyruvoyltetrahydropterin => Tetrahydrobiopterin. Tetrahydrobiopterin + 2 NADP+ <=> 6-Pyruvoyltetrahydropterin + 2 NADPH + 2 H+ (R08208, EC 1.1.1.153). Catalysed by sepiapterin reductase: SPR1 (THAPSDRAFT_261572).
* NAD+ => NADP+. ATP + NAD+ <=> ADP + NADP+ (R00104, EC 2.7.1.23). Catalysed by NAD+ kinase: THAPSDRAFT_264364, THAPSDRAFT_34851.
* Dihydrofolate <=> Folate. Dihydrofolate + NAD+ <=> Folate + NADH + H+ (R02235, EC 1.5.1.3). Catalysed by dihydrofolate reductase / thymidylate synthase: TMS1.
* Folate => Tetrahydrofolate. Tetrahydrofolate + 2 NAD+ <=> Folate + 2 NADH + 2 H+ (R00937, EC 1.5.1.3). Catalysed by dihydrofolate reductase / thymidylate synthase: TMS1.
* Tetrahydrofolate <=> THF-L-glutamate. ATP + Tetrahydrofolate + L-Glutamate <=> ADP + Orthophosphate + THF-L-glutamate (R00942, EC 6.3.2.17). Catalysed by folylpolyglutamate synthase: THAPSDRAFT_bd460; dihydrofolate synthase / folylpolyglutamate synthase: FGS1.
* Folate => Tetrahydrofolate. Tetrahydrofolate + 2 NADP+ <=> Folate + 2 NADPH + 2 H+ (R00940, EC 1.5.1.3). Catalysed by dihydrofolate reductase / thymidylate synthase: TMS1.
* Dihydrofolate <=> Folate. Dihydrofolate + NADP+ <=> Folate + NADPH + H+ (R02236, EC 1.5.1.3). Catalysed by dihydrofolate reductase / thymidylate synthase: TMS1.
* UDP-glucuronate <=> UDP-D-galacturonate (R01385, EC 5.1.3.6). Catalysed by UDP-glucuronate 4-epimerase: THAPSDRAFT_29728, THAPSDRAFT_8439.
* Enzyme N6-(dihydrolipoyl)lysine <=> Enzyme N6-(lipoyl)lysine. Enzyme N6-(dihydrolipoyl)lysine + NAD+ <=> Enzyme N6-(lipoyl)lysine + NADH + H+ (R07618, EC 1.8.1.4). Catalysed by dihydrolipoyl dehydrogenase: DLDH2 (THAPSDRAFT_24399), LPD (THAPSDRAFT_36716).
* Pyridoxal <=> Pyridoxal phosphate. Pyridoxal phosphate + H2O <=> Pyridoxal + Orthophosphate (R00173, EC 3.1.3.74). Catalysed by pyridoxal phosphate phosphatase PHOSPHO2: THAPSDRAFT_7917.
* Pyridoxal <=> Pyridoxal phosphate. ATP + Pyridoxal <=> ADP + Pyridoxal phosphate (R00174, EC 2.7.1.35). Catalysed by pyridoxine kinase: THAPSDRAFT_260906.
* L-Methionine => S-Adenosyl-L-methionine. Orthophosphate + Diphosphate + S-Adenosyl-L-methionine <=> ATP + L-Methionine + H2O (R00177, EC 2.5.1.6). Catalysed by S-adenosylmethionine synthetase: AMS1 (THAPSDRAFT_21815), AMS2 (THAPSDRAFT_39946), THAPSDRAFT_8901.
* Nicotinate => Nicotinate D-ribonucleotide. Nicotinate D-ribonucleotide + Diphosphate + ADP + Orthophosphate <=> Nicotinate + 5-Phospho-alpha-D-ribose 1-diphosphate + ATP + H2O + H+ (R01724, EC 6.3.4.21). Catalysed by nicotinate phosphoribosyltransferase: THAPSDRAFT_268929.
* Cob(I)alamin => Cobamide coenzyme. ATP + Cob(I)alamin <=> Triphosphate + Cobamide coenzyme (R01492, EC 2.5.1.17). Catalysed by cob(I)alamin adenosyltransferase: THAPS_263198.
* Pyridoxine <=> Pyridoxine phosphate. ATP + Pyridoxine <=> ADP + Pyridoxine phosphate (R01909, EC 2.7.1.35). Catalysed by pyridoxine kinase: THAPSDRAFT_260906.
* Pyridoxine <=> Pyridoxine phosphate. Pyridoxine + Orthophosphate <=> Pyridoxine phosphate + H2O (R01911, EC 3.1.3.74). Catalysed by pyridoxal phosphate phosphatase PHOSPHO2: THAPSDRAFT_7917.
* 3-(4-Hydroxyphenyl)pyruvate => Homogentisate. 3-(4-Hydroxyphenyl)pyruvate + Oxygen <=> Homogentisate + CO2 (R02521, EC 1.13.11.27). Catalysed by 4-hydroxyphenylpyruvate dioxygenase: HDP1 (THAPSDRAFT_32153).
* L-Cysteine => [Enzyme]-S-sulfanylcysteine. [Enzyme]-cysteine + L-Cysteine <=> [Enzyme]-S-sulfanylcysteine + L-Alanine (R07460, EC 2.8.1.7). Catalysed by cysteine desulfurase: THAPSDRAFT_21685, THAPSDRAFT_240.
* THF-polyglutamate <=> THF-polyglutamate. ATP + THF-polyglutamate(n) + L-Glutamate <=> ADP + Orthophosphate + THF-polyglutamate(n+1) (R04241, EC 6.3.2.17). Catalysed by folylpolyglutamate synthase: THAPSDRAFT_bd460; dihydrofolate synthase / folylpolyglutamate synthase: FGS1.

[Modules complete in this genome]
* Adenine ribonucleotide biosynthesis, IMP => ADP,ATP (M00049)
* Pyrimidine ribonucleotide biosynthesis, UMP => UDP/UTP,CDP/CTP (M00052)
* C1-unit interconversion, prokaryotes (M00140)
* Heme biosynthesis, plants and bacteria, glutamate => heme (M00121)
* Lipoic acid biosynthesis, plants and bacteria, octanoyl-ACP => dihydrolipoyl-E2/H (M00881)
* Pyridoxal phosphate biosynthesis, R5P + glyceraldehyde-3P + glutamine => pyridoxal-P (M00916)
